GCF_001561955.1-checkpoint (canc1993/cheshire-gapfilling): Cell Envelope Biosynthesis
Organism: an organism or community that the file does not name
89 reactions and 34 genes.
The model file names no subsystems; reactions are grouped by the subsystem or pathway that their identifiers have in BiGG, VMH, KEGG or MetaCyc, so a group may be only a fragment of its pathway.

1. 3-oxoacyl-[acyl-carrier-protein] reductase (n-C4:0) (3OAR40), EC 1.1.1.100
   Acetoacetyl-ACP + H+ + Nicotinamide adenine dinucleotide phosphate - reduced <=> (3R)-3-Hydroxyacyl-[acyl-carrier protein] + Nicotinamide adenine dinucleotide phosphate  (cytosol)
   Genes: G_WP_066047801_1 or WP_066051700.1 or WP_066053446.1

2. 3-hydroxyacyl-[acyl-carrier-protein] dehydratase (n-C4:0) (3HAD40), EC 4.2.1.58
   (3R)-3-Hydroxyacyl-[acyl-carrier protein] => But-2-enoyl-[acyl-carrier protein] + H2O  (cytosol)
   Genes: WP_066047804.1

3. Enoyl-[acyl-carrier-protein] reductase (NADH) (n-C4:0) (EAR40x), EC 2.3.1.-
   But-2-enoyl-[acyl-carrier protein] + H+ + Nicotinamide adenine dinucleotide - reduced => Butyryl-ACP (n-C4:0ACP) + Nicotinamide adenine dinucleotide  (cytosol)
   Genes: WP_066047797.1

4. 3-oxoacyl-[acyl-carrier-protein] synthase (n-C6:0) (3OAS60), EC 2.3.1.86
   Butyryl-ACP (n-C4:0ACP) + H+ + Malonyl-[acyl-carrier protein] => 3-Oxohexanoyl-[acyl-carrier protein] + Acyl carrier protein + CO2  (cytosol)
   Genes: G_WP_066047793_1 or WP_066047803.1

5. 3-oxoacyl-[acyl-carrier-protein] reductase (n-C6:0) (3OAR60), EC 2.3.1.86
   3-Oxohexanoyl-[acyl-carrier protein] + H+ + Nicotinamide adenine dinucleotide phosphate - reduced <=> (R)-3-Hydroxyhexanoyl-[acyl-carrier protein] + Nicotinamide adenine dinucleotide phosphate  (cytosol)
   Genes: G_WP_066047801_1 or WP_066051700.1 or WP_066053446.1

6. 3-hydroxyacyl-[acyl-carrier-protein] dehydratase (n-C6:0) (3HAD60), EC 4.2.1.59
   (R)-3-Hydroxyhexanoyl-[acyl-carrier protein] => H2O + Trans-Hex-2-enoyl-[acyl-carrier protein]  (cytosol)
   Genes: WP_066047804.1

7. Enoyl-[acyl-carrier-protein] reductase (NADH) (n-C6:0) (EAR60x), EC 2.3.1.-
   H+ + Nicotinamide adenine dinucleotide - reduced + Trans-Hex-2-enoyl-[acyl-carrier protein] => Hexanoyl-ACP (n-C6:0ACP) + Nicotinamide adenine dinucleotide  (cytosol)
   Genes: WP_066047797.1

8. 3-oxoacyl-[acyl-carrier-protein] synthase (n-C8:0) (3OAS80), EC 2.3.1.86
   H+ + Hexanoyl-ACP (n-C6:0ACP) + Malonyl-[acyl-carrier protein] => 3-Oxooctanoyl-[acyl-carrier protein] + Acyl carrier protein + CO2  (cytosol)
   Genes: G_WP_066047793_1 or WP_066047803.1

9. 3-oxoacyl-[acyl-carrier-protein] reductase (n-C8:0) (3OAR80), EC 2.3.1.86
   3-Oxooctanoyl-[acyl-carrier protein] + H+ + Nicotinamide adenine dinucleotide phosphate - reduced <=> (R)-3-Hydroxyoctanoyl-[acyl-carrier protein] + Nicotinamide adenine dinucleotide phosphate  (cytosol)
   Genes: G_WP_066047801_1 or WP_066051700.1 or WP_066053446.1

10. 3-hydroxyacyl-[acyl-carrier-protein] dehydratase (n-C8:0) (3HAD80), EC 4.2.1.59
   (R)-3-Hydroxyoctanoyl-[acyl-carrier protein] => H2O + Trans-Oct-2-enoyl-[acyl-carrier protein]  (cytosol)
   Genes: WP_066047804.1

11. Enoyl-[acyl-carrier-protein] reductase (NADH) (n-C8:0) (EAR80x), EC 2.3.1.-
   H+ + Nicotinamide adenine dinucleotide - reduced + Trans-Oct-2-enoyl-[acyl-carrier protein] => Nicotinamide adenine dinucleotide + Octanoyl-ACP (n-C8:0ACP)  (cytosol)
   Genes: WP_066047797.1

12. 3-oxoacyl-[acyl-carrier-protein] synthase (n-C10:0) (3OAS100), EC 2.3.1.86
   H+ + Malonyl-[acyl-carrier protein] + Octanoyl-ACP (n-C8:0ACP) => 3-Oxodecanoyl-[acyl-carrier protein] + Acyl carrier protein + CO2  (cytosol)
   Genes: G_WP_066047793_1 or WP_066047803.1

13. 3-oxoacyl-[acyl-carrier-protein] reductase (n-C10:0) (3OAR100), EC 2.3.1.86
   3-Oxodecanoyl-[acyl-carrier protein] + H+ + Nicotinamide adenine dinucleotide phosphate - reduced <=> (R)-3-Hydroxydecanoyl-[acyl-carrier protein] + Nicotinamide adenine dinucleotide phosphate  (cytosol)
   Genes: G_WP_066047801_1 or WP_066051700.1 or WP_066053446.1

14. 3-hydroxyacyl-[acyl-carrier-protein] dehydratase (n-C10:0) (3HAD100), EC 4.2.1.59
   (R)-3-Hydroxydecanoyl-[acyl-carrier protein] => H2O + Trans-Dec-2-enoyl-[acyl-carrier protein]  (cytosol)
   Genes: WP_066047804.1

15. Enoyl-[acyl-carrier-protein] reductase (NADH) (n-C10:0) (EAR100x), EC 2.3.1.-
   H+ + Nicotinamide adenine dinucleotide - reduced + Trans-Dec-2-enoyl-[acyl-carrier protein] => Decanoyl-ACP (n-C10:0ACP) + Nicotinamide adenine dinucleotide  (cytosol)
   Genes: WP_066047797.1

16. 3-oxoacyl-[acyl-carrier-protein] synthase (n-C12:0) (3OAS120), EC 2.3.1.86
   Decanoyl-ACP (n-C10:0ACP) + H+ + Malonyl-[acyl-carrier protein] => 3-Oxododecanoyl-[acyl-carrier protein] + Acyl carrier protein + CO2  (cytosol)
   Genes: G_WP_066047793_1 or WP_066047803.1

17. 3-oxoacyl-[acyl-carrier-protein] reductase (n-C12:0) (3OAR120), EC 2.3.1.86
   3-Oxododecanoyl-[acyl-carrier protein] + H+ + Nicotinamide adenine dinucleotide phosphate - reduced <=> (R)-3-Hydroxydodecanoyl-[acyl-carrier protein] + Nicotinamide adenine dinucleotide phosphate  (cytosol)
   Genes: G_WP_066047801_1 or WP_066051700.1 or WP_066053446.1

18. 3-hydroxyacyl-[acyl-carrier-protein] dehydratase (n-C12:0) (3HAD120), EC 4.2.1.59
   (R)-3-Hydroxydodecanoyl-[acyl-carrier protein] => H2O + Trans-Dodec-2-enoyl-[acyl-carrier protein]  (cytosol)
   Genes: WP_066047804.1

19. Enoyl-[acyl-carrier-protein] reductase (NADH) (n-C12:0) (EAR120x), EC 2.3.1.-
   H+ + Nicotinamide adenine dinucleotide - reduced + Trans-Dodec-2-enoyl-[acyl-carrier protein] => Dodecanoyl-ACP (n-C12:0ACP) + Nicotinamide adenine dinucleotide  (cytosol)
   Genes: WP_066047797.1

20. 3-oxoacyl-[acyl-carrier-protein] synthase (n-C14:0) (3OAS140), EC 2.3.1.86
   Dodecanoyl-ACP (n-C12:0ACP) + H+ + Malonyl-[acyl-carrier protein] => 3-Oxotetradecanoyl-[acyl-carrier protein] + Acyl carrier protein + CO2  (cytosol)
   Genes: G_WP_066047793_1 or WP_066047803.1

21. 3-oxoacyl-[acyl-carrier-protein] reductase (n-C14:0) (3OAR140), EC 2.3.1.86
   3-Oxotetradecanoyl-[acyl-carrier protein] + H+ + Nicotinamide adenine dinucleotide phosphate - reduced <=> (R)-3-Hydroxytetradecanoyl-[acyl-carrier protein] + Nicotinamide adenine dinucleotide phosphate  (cytosol)
   Genes: G_WP_066047801_1 or WP_066051700.1 or WP_066053446.1

22. 3-hydroxyacyl-[acyl-carrier-protein] dehydratase (n-C14:0) (3HAD140), EC 4.2.1.59
   (R)-3-Hydroxytetradecanoyl-[acyl-carrier protein] => H2O + Trans-Tetradec-2-enoyl-[acyl-carrier protein]  (cytosol)
   Genes: WP_066047804.1

23. Enoyl-[acyl-carrier-protein] reductase (NADH) (n-C14:0) (EAR140x), EC 2.3.1.-
   H+ + Nicotinamide adenine dinucleotide - reduced + Trans-Tetradec-2-enoyl-[acyl-carrier protein] => Myristoyl-ACP (n-C14:0ACP) + Nicotinamide adenine dinucleotide  (cytosol)
   Genes: WP_066047797.1

24. 3-oxoacyl-[acyl-carrier-protein] synthase (n-C16:0) (3OAS160), EC 2.3.1.86
   H+ + Malonyl-[acyl-carrier protein] + Myristoyl-ACP (n-C14:0ACP) => 3-Oxohexadecanoyl-[acyl-carrier protein] + Acyl carrier protein + CO2  (cytosol)
   Genes: G_WP_066047793_1 or WP_066047803.1

25. 3-oxoacyl-[acyl-carrier-protein] reductase (n-C16:0) (3OAR160), EC 2.3.1.86
   3-Oxohexadecanoyl-[acyl-carrier protein] + H+ + Nicotinamide adenine dinucleotide phosphate - reduced <=> R-3-hydroxypalmitoyl-[acyl-carrier protein] + Nicotinamide adenine dinucleotide phosphate  (cytosol)
   Genes: G_WP_066047801_1 or WP_066051700.1 or WP_066053446.1

26. 3-hydroxyacyl-[acyl-carrier-protein] dehydratase (n-C16:0) (3HAD160), EC 4.2.1.59
   R-3-hydroxypalmitoyl-[acyl-carrier protein] => H2O + Trans-Hexadec-2-enoyl-[acyl-carrier protein]  (cytosol)
   Genes: WP_066047804.1

27. Enoyl-[acyl-carrier-protein] reductase (NADH) (n-C16:0) (EAR160x), EC 1.3.1.9
   H+ + Nicotinamide adenine dinucleotide - reduced + Trans-Hexadec-2-enoyl-[acyl-carrier protein] => Nicotinamide adenine dinucleotide + Palmitoyl-ACP (n-C16:0ACP)  (cytosol)
   Genes: WP_066047797.1

28. 3-oxoacyl-[acyl-carrier-protein] synthase (n-C18:0) (3OAS180), EC 2.3.1.41
   H+ + Malonyl-[acyl-carrier protein] + Palmitoyl-ACP (n-C16:0ACP) => 3-Oxooctadecanoyl-[acyl-carrier protein] + Acyl carrier protein + CO2  (cytosol)
   Genes: G_WP_066047793_1 or WP_066047803.1

29. 3-oxoacyl-[acyl-carrier-protein] reductase (n-C18:0) (3OAR180), EC 1.1.1.100
   3-Oxooctadecanoyl-[acyl-carrier protein] + H+ + Nicotinamide adenine dinucleotide phosphate - reduced <=> (R)-3-Hydroxyoctadecanoyl-[acyl-carrier protein] + Nicotinamide adenine dinucleotide phosphate  (cytosol)
   Genes: G_WP_066047801_1 or WP_066051700.1 or WP_066053446.1

30. 3-hydroxyacyl-[acyl-carrier-protein] dehydratase (n-C18:0) (3HAD180), EC 4.2.1.61
   (R)-3-Hydroxyoctadecanoyl-[acyl-carrier protein] => H2O + Trans-octadec-2-enoyl-[acyl-carrier protein]  (cytosol)
   Genes: WP_066047804.1

31. Enoyl-[acyl-carrier-protein] reductase (NADH) (n-C18:0) (EAR180x), EC 1.3.1.9
   H+ + Nicotinamide adenine dinucleotide - reduced + Trans-octadec-2-enoyl-[acyl-carrier protein] => Nicotinamide adenine dinucleotide + Octadecanoyl-ACP (n-C18:0ACP)  (cytosol)
   Genes: WP_066047797.1

32. Acyl-[acyl-carrier-protein] synthetase (n-C14:0) (AACPS1), EC 6.2.1.20
   Acyl carrier protein + ATP + Tetradecanoate (n-C14:0) => AMP + Myristoyl-ACP (n-C14:0ACP) + Diphosphate  (cytosol)
   Genes: G_WP_066051962_1 or WP_082754207.1

33. Acyl-[acyl-carrier-protein] synthetase  (n-C14:1) (AACPS2), EC 6.2.1.20
   Acyl carrier protein + ATP + Tetradecenoate (n-C14:1) => AMP + Diphosphate + Cis-tetradec-7-enoyl-[acyl-carrier protein] (n-C14:1)  (cytosol)
   Genes: G_WP_066051962_1 or WP_082754207.1

34. 3-oxoacyl-[acyl-carrier-protein] synthase (n-C16:1) (3OAS161), EC 2.3.1.41
   H+ + Malonyl-[acyl-carrier protein] + Cis-tetradec-7-enoyl-[acyl-carrier protein] (n-C14:1) => 3-oxo-cis-palm-9-eoyl-[acyl-carrier protein] + Acyl carrier protein + CO2  (cytosol)
   Genes: G_WP_066047793_1 or WP_066047803.1

35. 3-oxoacyl-[acyl-carrier-protein] reductase (n-C16:1) (3OAR161), EC 1.1.1.100
   3-oxo-cis-palm-9-eoyl-[acyl-carrier protein] + H+ + Nicotinamide adenine dinucleotide phosphate - reduced => (R)-3-hydroxy-cis-palm-9-eoyl-[acyl-carrier protein] + Nicotinamide adenine dinucleotide phosphate  (cytosol)
   Genes: G_WP_066047801_1 or WP_066051700.1 or WP_066053446.1

36. 3-hydroxyacyl-[acyl-carrier-protein] dehydratase (n-C16:1) (3HAD161), EC 4.2.1.61
   (R)-3-hydroxy-cis-palm-9-eoyl-[acyl-carrier protein] => H2O + Trans-3-cis-9-palmitoleoyl-[acyl-carrier protein]  (cytosol)
   Genes: WP_066047804.1

37. Enoyl-[acyl-carrier-protein] reductase (NADH) (n-C16:1) (EAR161x), EC 1.3.1.9
   H+ + Nicotinamide adenine dinucleotide - reduced + Trans-3-cis-9-palmitoleoyl-[acyl-carrier protein] => Cis-hexadec-9-enoyl-[acyl-carrier protein] (n-C16:1) + Nicotinamide adenine dinucleotide  (cytosol)
   Genes: WP_066047797.1

38. 3-oxoacyl-[acyl-carrier-protein] synthase (n-C18:1) (3OAS181), EC 2.3.1.179
   H+ + Cis-hexadec-9-enoyl-[acyl-carrier protein] (n-C16:1) + Malonyl-[acyl-carrier protein] => 3-oxo-cis-vacc-11-enoyl-[acyl-carrier protein] + Acyl carrier protein + CO2  (cytosol)
   Genes: G_WP_066047793_1 or WP_066047803.1

39. 3-oxoacyl-[acyl-carrier-protein] reductase (n-C18:1) (3OAR181), EC 1.1.1.100
   3-oxo-cis-vacc-11-enoyl-[acyl-carrier protein] + H+ + Nicotinamide adenine dinucleotide phosphate - reduced => (R)-3-hydroxy-cis-vacc-11-enoyl-[acyl-carrier protein] + Nicotinamide adenine dinucleotide phosphate  (cytosol)
   Genes: G_WP_066047801_1 or WP_066051700.1 or WP_066053446.1

40. 3-hydroxyacyl-[acyl-carrier-protein] dehydratase (n-C18:1) (3HAD181), EC 4.2.1.61
   (R)-3-hydroxy-cis-vacc-11-enoyl-[acyl-carrier protein] => H2O + Trans-3-cis-11-vacceoyl-[acyl-carrier protein]  (cytosol)
   Genes: WP_066047804.1

41. Enoyl-[acyl-carrier-protein] reductase (NADH) (n-C18:1) (EAR181x), EC 1.3.1.9
   H+ + Nicotinamide adenine dinucleotide - reduced + Trans-3-cis-11-vacceoyl-[acyl-carrier protein] => Nicotinamide adenine dinucleotide + Cis-octadec-11-enoyl-[acyl-carrier protein] (n-C18:1)  (cytosol)
   Genes: WP_066047797.1

42. Acyl-[acyl-carrier-protein] synthetase  (n-C16:0) (AACPS3), EC 6.2.1.20
   Acyl carrier protein + ATP + Hexadecanoate (n-C16:0) => AMP + Palmitoyl-ACP (n-C16:0ACP) + Diphosphate  (cytosol)
   Genes: G_WP_066051962_1 or WP_082754207.1

43. Acyl-[acyl-carrier-protein] synthetase  (n-C16:1) (AACPS4)
   Acyl carrier protein + ATP + Hexadecenoate (n-C16:1) => AMP + Cis-hexadec-9-enoyl-[acyl-carrier protein] (n-C16:1) + Diphosphate  (cytosol)
   Genes: G_WP_066051962_1 or WP_082754207.1

44. Acyl-[acyl-carrier-protein] synthetase  (n-C18:1) (AACPS5)
   Acyl carrier protein + ATP + Octadecenoate (n-C18:1) => AMP + Cis-octadec-11-enoyl-[acyl-carrier protein] (n-C18:1) + Diphosphate  (cytosol)
   Genes: G_WP_066051962_1 or WP_082754207.1

45. Acyl-[acyl-carrier-protein] synthetase  (n-C18:0) (AACPS6), EC 6.2.1.20
   Acyl carrier protein + ATP + Octadecanoate (n-C18:0) => AMP + Octadecanoyl-ACP (n-C18:0ACP) + Diphosphate  (cytosol)
   Genes: G_WP_066051962_1 or WP_082754207.1

46. Acyl-[acyl-carrier-protein] synthetase  (n-C12:0) (AACPS7), EC 6.2.1.
   Acyl carrier protein + ATP + Dodecanoate (n-C12:0) => AMP + Dodecanoyl-ACP (n-C12:0ACP) + Diphosphate  (cytosol)
   Genes: G_WP_066051962_1 or WP_082754207.1

47. Acyl-[acyl-carrier-protein] synthetase  (n-C10:0) (AACPS8), EC 6.2.1.20
   Acyl carrier protein + ATP + Decanoate (n-C10:0) => AMP + Decanoyl-ACP (n-C10:0ACP) + Diphosphate  (cytosol)
   Genes: G_WP_066051962_1 or WP_082754207.1

48. Acyl-[acyl-carrier-protein] synthetase  (n-C8:0) (AACPS9), EC 6.2.1.
   Acyl carrier protein + ATP + Octanoate (n-C8:0) => AMP + Octanoyl-ACP (n-C8:0ACP) + Diphosphate  (cytosol)
   Genes: G_WP_066051962_1 or WP_082754207.1

49. Trans-2-decenoyl-ACP isomerase (T2DECAI)
   Trans-Dec-2-enoyl-[acyl-carrier protein] <=> Cis-dec-3-enoyl-[acyl-carrier protein] (n-C10:1)  (cytosol)

50. 3-oxoacyl-[acyl-carrier-protein] synthase (n-C12:1) (3OAS121), EC 2.3.1.41
   Cis-dec-3-enoyl-[acyl-carrier protein] (n-C10:1) + H+ + Malonyl-[acyl-carrier protein] => 3-oxo-cis-dodec-5-enoyl-[acyl-carrier protein] + Acyl carrier protein + CO2  (cytosol)
   Genes: G_WP_066047793_1 or WP_066047803.1

51. 3-oxoacyl-[acyl-carrier-protein] reductase (n-C12:1) (3OAR121), EC 1.1.1.100
   3-oxo-cis-dodec-5-enoyl-[acyl-carrier protein] + H+ + Nicotinamide adenine dinucleotide phosphate - reduced => (R)-3-hydroxy-cis-dodec-5-enoyl-[acyl-carrier protein] + Nicotinamide adenine dinucleotide phosphate  (cytosol)
   Genes: G_WP_066047801_1 or WP_066051700.1 or WP_066053446.1

52. 3-hydroxyacyl-[acyl-carrier-protein] dehydratase (n-C12:1) (3HAD121), EC 4.2.1.61
   (R)-3-hydroxy-cis-dodec-5-enoyl-[acyl-carrier protein] => H2O + Trans-3-cis-5-dodecenoyl-[acyl-carrier protein]  (cytosol)
   Genes: WP_066047804.1

53. Enoyl-[acyl-carrier-protein] reductase (NADH) (n-C12:1) (EAR121x), EC 1.3.1.9
   H+ + Nicotinamide adenine dinucleotide - reduced + Trans-3-cis-5-dodecenoyl-[acyl-carrier protein] => Cis-dodec-5-enoyl-[acyl-carrier protein] (n-C12:1) + Nicotinamide adenine dinucleotide  (cytosol)
   Genes: WP_066047797.1

54. 3-oxoacyl-[acyl-carrier-protein] synthase (n-C14:1) (3OAS141), EC 2.3.1.41
   Cis-dodec-5-enoyl-[acyl-carrier protein] (n-C12:1) + H+ + Malonyl-[acyl-carrier protein] => 3-oxo-cis-myristol-7-eoyl-[acyl-carrier protein] + Acyl carrier protein + CO2  (cytosol)
   Genes: G_WP_066047793_1 or WP_066047803.1

55. 3-oxoacyl-[acyl-carrier-protein] reductase (n-C14:1) (3OAR141), EC 1.1.1.100
   3-oxo-cis-myristol-7-eoyl-[acyl-carrier protein] + H+ + Nicotinamide adenine dinucleotide phosphate - reduced => (R)-3-hydroxy-cis-myristol-7-eoyl-[acyl-carrier protein] + Nicotinamide adenine dinucleotide phosphate  (cytosol)
   Genes: G_WP_066047801_1 or WP_066051700.1 or WP_066053446.1

56. 3-hydroxyacyl-[acyl-carrier-protein] dehydratase (n-C14:1) (3HAD141), EC 4.2.1.61
   (R)-3-hydroxy-cis-myristol-7-eoyl-[acyl-carrier protein] => H2O + Trans-3-cis-7-myristoleoyl-[acyl-carrier protein]  (cytosol)
   Genes: WP_066047804.1

57. Enoyl-[acyl-carrier-protein] reductase (NADH) (n-C14:1) (EAR141x), EC 1.3.1.9
   H+ + Nicotinamide adenine dinucleotide - reduced + Trans-3-cis-7-myristoleoyl-[acyl-carrier protein] => Nicotinamide adenine dinucleotide + Cis-tetradec-7-enoyl-[acyl-carrier protein] (n-C14:1)  (cytosol)
   Genes: WP_066047797.1

58. D-alanine-D-alanine ligase (reversible) (ALAALAr), EC 6.3.2.4
   2 D-Alanine + ATP <=> ADP + D-Alanyl-D-alanine + H+ + Phosphate  (cytosol)
   Genes: WP_066046582.1

59. UDP-N-acetylmuramoyl-L-alanyl-D-glutamyl-meso-2,6-diaminopimeloyl-D-alanyl-D-alanine synthetase (UGMDDS), EC 6.3.2.10
   D-Alanyl-D-alanine + ATP + UDP-N-acetylmuramoyl-L-alanyl-D-gamma-glutamyl-meso-2,6-diaminopimelate => ADP + H+ + Phosphate + UDP-N-acetylmuramoyl-L-alanyl-D-glutamyl-meso-2,6-diaminopimeloyl-D-alanyl-D-alanine  (cytosol)
   Genes: WP_066048975.1

60. Phospho-N-acetylmuramoyl-pentapeptide-transferase (meso-2,6-diaminopimelate) (PAPPT3), EC 2.7.8.13
   Undecaprenyl phosphate + UDP-N-acetylmuramoyl-L-alanyl-D-glutamyl-meso-2,6-diaminopimeloyl-D-alanyl-D-alanine => Undecaprenyl-diphospho-N-acetylmuramoyl-L-alanyl-D-glutamyl-meso-2,6-diaminopimeloyl-D-alanyl-D-alanine + UMP  (cytosol)
   Genes: WP_066053747.1

61. UDP-N-acetylglucosamine-N-acetylmuramyl-(pentapeptide)pyrophosphoryl-undecaprenol N-acetylglucosamine transferase (UAGPT3), EC 2.4.1.227
   UDP-N-acetyl-D-glucosamine + Undecaprenyl-diphospho-N-acetylmuramoyl-L-alanyl-D-glutamyl-meso-2,6-diaminopimeloyl-D-alanyl-D-alanine => H+ + Undecaprenyl-diphospho-N-acetylmuramoyl-(N-acetylglucosamine)-L-ala-D-glu-meso-2,6-diaminopimeloyl-D-ala-D-ala + UDP  (cytosol)
   Genes: WP_066052809.1

62. Ethanolamine ammonia-lyase (ETHAAL), EC 4.3.1.7
   Ethanolamine => Acetaldehyde + Ammonium  (cytosol)

63. Fatty-acid-CoA thioesterase (tetradecanoate) (FACOAE140), EC 3.1.2.2
   H2O + Tetradecanoyl-CoA (n-C14:0CoA) => Coenzyme A + H+ + Tetradecanoate (n-C14:0)  (cytosol)

64. Fatty-acid-CoA ligase (tetradecenoate transport via vectoral Co-A coupling) (FACOAL141t2pp)
   ATP [cytosol] + Coenzyme A [cytosol] + H+ [periplasm] + Tetradecenoate (n-C14:1) [periplasm] => AMP [cytosol] + H+ [cytosol] + Diphosphate [cytosol] + Tetradecenoyl-CoA (n-C14:1CoA) [cytosol]

65. Fatty-acid-CoA thioesterase (tetradecenoate) (FACOAE141)
   H2O + Tetradecenoyl-CoA (n-C14:1CoA) => Coenzyme A + H+ + Tetradecenoate (n-C14:1)  (cytosol)

66. Fatty-acid-CoA ligase (hexadecenoate transport via vectoral Co-A coupling) (FACOAL161t2pp)
   ATP [cytosol] + Coenzyme A [cytosol] + H+ [periplasm] + Hexadecenoate (n-C16:1) [periplasm] => AMP [cytosol] + H+ [cytosol] + Hexadecenoyl-CoA (n-C16:1CoA) [cytosol] + Diphosphate [cytosol]

67. Glucosamine-1-phosphate N-acetyltransferase (G1PACT), EC 2.3.1.157
   Acetyl-CoA + D-Glucosamine 1-phosphate => N-Acetyl-D-glucosamine 1-phosphate + Coenzyme A + H+  (cytosol)
   Genes: G_WP_066046895_1 or WP_066052720.1

68. UDP-N-acetylglucosamine diphosphorylase (UAGDP), EC 2.7.7.23
   N-Acetyl-D-glucosamine 1-phosphate + H+ + UTP => Diphosphate + UDP-N-acetyl-D-glucosamine  (cytosol)
   Genes: G_WP_066046895_1 or WP_066052720.1

69. UDP-N-acetylglucosamine 1-carboxyvinyltransferase (UAGCVT), EC 2.5.1.7
   Phosphoenolpyruvate + UDP-N-acetyl-D-glucosamine => Phosphate + UDP-N-acetyl-3-O-(1-carboxyvinyl)-D-glucosamine  (cytosol)
   Genes: G_WP_066048064_1 or WP_066052736.1 or WP_066054085.1

70. UDP-N-acetylenolpyruvoylglucosamine reductase (UAPGR), EC 1.3.1.98
   H+ + Nicotinamide adenine dinucleotide phosphate - reduced + UDP-N-acetyl-3-O-(1-carboxyvinyl)-D-glucosamine => Nicotinamide adenine dinucleotide phosphate + UDP-N-acetylmuramate  (cytosol)
   Genes: WP_066049822.1

71. UDP-N-acetylmuramoyl-L-alanine synthetase (UAMAS), EC 6.3.2.8
   L-Alanine + ATP + UDP-N-acetylmuramate => ADP + H+ + Phosphate + UDP-N-acetylmuramoyl-L-alanine  (cytosol)
   Genes: WP_066052727.1

72. UDP-N-acetylmuramoyl-L-alanyl-D-glutamate synthetase (UAMAGS), EC 6.3.2.9
   ATP + D-Glutamate + UDP-N-acetylmuramoyl-L-alanine => ADP + H+ + Phosphate + UDP-N-acetylmuramoyl-L-alanyl-D-glutamate  (cytosol)
   Genes: WP_066048978.1

73. UDP-N-acetylmuramoyl-L-alanyl-D-glutamyl-meso-2,6-diaminopimelate synthetase (UAAGDS), EC 6.3.2.13
   Meso-2,6-Diaminoheptanedioate + ATP + UDP-N-acetylmuramoyl-L-alanyl-D-glutamate => ADP + H+ + Phosphate + UDP-N-acetylmuramoyl-L-alanyl-D-gamma-glutamyl-meso-2,6-diaminopimelate  (cytosol)
   Genes: WP_066048972.1

74. GDP-mannose phyrophosphatase (GDPMNP), EC 3.6.1.21
   GDP-D-mannose + H2O => GMP + 2 H+ + D-Mannose 1-phosphate  (cytosol)
   Genes: WP_066052225.1

75. Glutamine-fructose-6-phosphate transaminase (GF6PTA), EC 2.6.1.16
   D-Fructose 6-phosphate + L-Glutamine => D-Glucosamine 6-phosphate + L-Glutamate  (cytosol)
   Genes: WP_066047179.1

76. Phosphoglucosamine mutase (PGAMT), EC 5.4.2.10
   D-Glucosamine 1-phosphate <=> D-Glucosamine 6-phosphate  (cytosol)
   Genes: G_WP_066046830_1 or WP_066053419.1

77. Glutamate racemase (GLUR), EC 5.1.1.3
   D-Glutamate <=> L-Glutamate  (cytosol)
   Genes: WP_066046584.1

78. Murein D,D-carboxypeptidase (murein5p3p) (periplasm) (MDDCP5ex), EC 3.4.16.4
   H2O + Two linked disacharide pentapeptide and tripeptide murein units (uncrosslinked, middle of chain) => D-Alanine + Two linked disacharide tetrapeptide and tripeptide murein units (uncrosslinked, middle of chain)  (extracellular space)
   Genes: G_WP_066047880_1 or WP_082754324.1

79. Murein polymerizing transglycosylase (MPTGex)
   2 Undecaprenyl-diphospho-N-acetylmuramoyl-(N-acetylglucosamine)-L-ala-D-glu-meso-2,6-diaminopimeloyl-D-ala-D-ala => 2 H+ + Two linked disacharide pentapeptide murein units (uncrosslinked, middle of chain) + 2 Undecaprenyl diphosphate  (extracellular space)
   Genes: WP_082754262.1

80. Murein crosslinking transpeptidase 1A:(A2pm->D-ala) (periplasm) (MCTP1Aex)
   Two linked disacharide pentapeptide murein units (uncrosslinked, middle of chain) => D-Alanine + Two disacharide linked murein units, pentapeptide crosslinked tetrapeptide (A2pm->D-ala) (middle of chain)  (extracellular space)
   Genes: WP_082754262.1

81. Murein D,D-carboxypeptidase (murein5px4p) (periplasm) (MDDCP1ex), EC 3.4.16.4
   H2O + Two disacharide linked murein units, pentapeptide crosslinked tetrapeptide (A2pm->D-ala) (middle of chain) => D-Alanine + Two disacharide linked murein units, tetrapeptide corsslinked tetrapeptide (A2pm->D-ala) (middle of chain)  (extracellular space)
   Genes: G_WP_066047880_1 or WP_082754324.1

82. Murein crosslinking transpeptidase 1B:(A2pm->A2pm) (periplasm) (MCTP1Bex)
   Two linked disacharide pentapeptide murein units (uncrosslinked, middle of chain) => D-Alanyl-D-alanine + Two disacharide linked murein units, pentapeptide corsslinked tripeptide (A2pm->A2pm) (middle of chain)  (extracellular space)
   Genes: WP_082754262.1

83. Murein D,D-carboxypeptidase (murein5p5p) (periplasm) (MDDCP3ex), EC 3.4.16.4
   H2O + Two linked disacharide pentapeptide murein units (uncrosslinked, middle of chain) => D-Alanine + Two linked disacharide pentapeptide and tetrapeptide murein units (uncrosslinked, middle of chain)  (extracellular space)
   Genes: G_WP_066047880_1 or WP_082754324.1

84. Murein D,D-carboxypeptidase (murein5p4p) (periplasm) (MDDCP4ex), EC 3.4.16.4
   H2O + Two linked disacharide pentapeptide and tetrapeptide murein units (uncrosslinked, middle of chain) => D-Alanine + Two linked disacharide tetrapeptide murein units (uncrosslinked, middle of chain)  (extracellular space)
   Genes: G_WP_066047880_1 or WP_082754324.1

85. Murein polymerizing transglycosylase 2 (three linked units) (MPTG2ex)
   Two linked disacharide pentapeptide murein units (uncrosslinked, middle of chain) + Undecaprenyl-diphospho-N-acetylmuramoyl-(N-acetylglucosamine)-L-ala-D-glu-meso-2,6-diaminopimeloyl-D-ala-D-ala => H+ + Three linked disacharide pentapeptide murein units (uncrosslinked, middle of chain) + Undecaprenyl diphosphate  (extracellular space)
   Genes: WP_082754262.1

86. Murein crosslinking transpeptidase 1A:(A2pm->D-ala) (periplasm) (MCTP2Aex)
   Three linked disacharide pentapeptide murein units (uncrosslinked, middle of chain) => 2 D-Alanine + Three disacharide linked murein units (pentapeptide crosslinked tetrapeptide (A2pm->D-ala) tetrapeptide corsslinked tetrapeptide (A2pm->D-ala)) (middle of chain)  (extracellular space)
   Genes: WP_082754262.1

87. Murein D,D-carboxypeptidase (murein5px4px4p) (periplasm) (MDDCP2ex), EC 3.4.16.4
   H2O + Three disacharide linked murein units (pentapeptide crosslinked tetrapeptide (A2pm->D-ala) tetrapeptide corsslinked tetrapeptide (A2pm->D-ala)) (middle of chain) => D-Alanine + Three disacharide linked murein units (tetrapeptide crosslinked tetrapeptide (A2pm->D-ala) & tetrapeptide corsslinked tetrapeptide (A2pm->D-ala)) (middle of chain)  (extracellular space)
   Genes: G_WP_066047880_1 or WP_082754324.1

88. Undecaprenyl-diphosphatase (periplasm) (UDCPDPex)
   H2O + Undecaprenyl diphosphate => H+ + Phosphate + Undecaprenyl phosphate  (extracellular space)
   Genes: WP_066048671.1

89. Undecaprenyl-diphosphatase (UDCPDP)
   H2O + Undecaprenyl diphosphate => H+ + Phosphate + Undecaprenyl phosphate  (cytosol)
   Genes: G_WP_066048671_1 or WP_066049241.1 or WP_066053241.1

Genes: WP_066047804.1, G_WP_066047801_1, WP_066051700.1, WP_066053446.1, G_WP_066047793_1, WP_066047803.1, G_WP_066051962_1, WP_082754207.1, WP_066046582.1, WP_066047797.1, G_WP_066046895_1, WP_066052720.1, WP_066052225.1, WP_066047179.1, WP_066046584.1, WP_082754262.1, G_WP_066047880_1, WP_082754324.1, WP_066053747.1, G_WP_066046830_1, WP_066053419.1, WP_066048972.1, G_WP_066048064_1, WP_066052736.1, WP_066054085.1, WP_066052809.1, WP_066048978.1, WP_066052727.1, WP_066049822.1, G_WP_066048671_1, WP_066049241.1, WP_066053241.1, WP_066048671.1, WP_066048975.1